# Phosphotransferase system (PTS) - Rhizobium sp. SL42
KEGG pathway rhiu02060
Organism: Rhizobium sp. SL42 (Prokaryotes > Bacteria > Alphaproteobacteria > Rhizobium)
Derived from the reference map by orthology, which does not show that the pathway is active here.
Only part of this genome's gene assignments is listed here.
Class: Environmental Information Processing > Membrane transport

The phosphoenolpyruvate (PEP)-dependent phosphotransferase system (PTS) is a major mechanism used by bacteria for uptake of carbohydrates, particularly hexoses, hexitols, and disaccharides, where the source of energy is from PEP. The PTS consists of two general components, enzyme I (EI) and histidine phosphocarrier protein (HPr), and of membrane-bound sugar specific permeases (enzymes II). Each enzyme II (EII) complex consists of one or two hydrophobic integral membrane domains (domains C and D) and two hydrophilic domains (domains A and B). EII complexes may exist as distinct proteins or as a single multidomain protein. The PTS catalyzes the uptake of carbohydrates and their conversion into their respective phosphoesters during transport. There are four successive phosphoryl transfers in the PTS. Initial autophosphorylation of EI, using PEP as a substrate, is followed by transfer of the phosphoryl group from EI to HPr. EIIA catalyzes the self-phosphoryl transfer from HPr after which the phosphoryl group is transferred to histidine or cysteine residues of EIIB. The sugar is transported through the membrane-bound EIIC and is phosphorylated by the appropriate sugar-specific EIIB.

[Interactions and regulation (reference wiring, genes placed by orthology)]
* Nitrogen is linked to ptsN (relation type not given).

[Genes]
* ptsN (IM739_04845): nitrogen PTS system EIIA component [K02806; EC 2.7.1.-]
